Lactobacillus plantarum strain Nizo2262 (Tjmoutinho/Lactobacillus): Phenylalanine, tyrosine and tryptophan biosynthesis
Organism: Lactiplantibacillus plantarum
16 reactions and 13 genes.
The model file names no subsystems; reactions are grouped by the subsystem or pathway that their identifiers have in BiGG, VMH, KEGG or MetaCyc, so a group may be only a fragment of its pathway.

1. ATP:shikimate 3-phosphotransferase (rxn01739_c), EC 2.7.1.71
   ATP + Shikimate <-> ADP + H+ + 3-phosphoshikimate  (cytosol)
   Genes: 1590_._236_._peg_._1007

2. Phosphoenolpyruvate:3-phosphoshikimate 5-O-(1-carboxyvinyl)-transferase (rxn02476_c), EC 2.5.1.19
   Phosphoenolpyruvate + 3-phosphoshikimate -> Phosphate + 5-O--1-Carboxyvinyl-3-phosphoshikimate  (cytosol)

3. 5-O-(1-Carboxyvinyl)-3-phosphoshikimate phosphate-lyase (chorismate-forming) (rxn01255_c), EC 4.2.3.5
   5-O--1-Carboxyvinyl-3-phosphoshikimate -> Phosphate + Chorismate  (cytosol)
   Genes: 1590_._236_._peg_._1003

4. Chorismate pyruvate-lyase (amino-accepting) (rxn00727_c), EC 4.1.3.27
   L-Glutamine + Chorismate -> Pyruvate + L-Glutamate + H+ + Anthranilate  (cytosol)
   Genes: 1590_._236_._peg_._1330

5. N-(5-Phospho-D-ribosyl)anthranilate:pyrophosphate phosphoribosyl-transferase (rxn00791_c), EC 2.4.2.18
   Anthranilate + PRPP -> PPi + H+ + N-5-phosphoribosyl-anthranilate  (cytosol)
   Genes: 1590_._236_._peg_._1328

6. N-(5-Phospho-beta-D-ribosyl)anthranilate ketol-isomerase (rxn02508_c), EC 5.3.1.24
   N-5-phosphoribosyl-anthranilate <-> 1-(2-carboxyphenylamino)-1-deoxyribulose 5-phosphate  (cytosol)
   Genes: 1590_._236_._peg_._1326

7. 1-(2-Carboxyphenylamino)-1-deoxy-D-ribulose-5-phosphate carboxy-lyase(cyclizing) (rxn02507_c), EC 4.1.1.48
   H+ + 1-(2-carboxyphenylamino)-1-deoxyribulose 5-phosphate -> H2O + CO2 + Indoleglycerol phosphate  (cytosol)
   Genes: 1590_._236_._peg_._1327

8. (1S,2R)-1-C-(indol-3-yl)glycerol 3-phosphate D-glyceraldehyde-3-phosphate-lyase (rxn01682_c), EC 4.1.2.8, 4.2.1.20
   Indoleglycerol phosphate <-> Glyceraldehyde3-phosphate + indol  (cytosol)
   Genes: 1590_._236_._peg_._1324 and 1590_._236_._peg_._1325

9. L-serine hydro-lyase (adding indole; L-tryptophan-forming) (rxn00474_c), EC 4.2.1.122, 4.2.1.20
   L-Serine + indol -> H2O + L-Tryptophan  (cytosol)
   Genes: 1590_._236_._peg_._1324 and 1590_._236_._peg_._1325

10. chorismate pyruvate-lyase (amino-accepting; anthranilate-forming) (rxn00726_c), EC 4.1.3.27
   NH3 + Chorismate -> H2O + Pyruvate + H+ + Anthranilate  (cytosol)
   Genes: 1590_._236_._peg_._1330

11. Prephenate:NAD+ oxidoreductase(decarboxylating) (rxn01268_c), EC 1.3.1.12
   NAD + Prephenate -> NADH + CO2 + p-hydroxyphenylpyruvate  (cytosol)
   Genes: 1590_._236_._peg_._1006

12. Prephenate:NADP+ oxidoreductase(decarboxylating) (rxn01269_c), EC 1.3.1.13
   NADP + Prephenate -> NADPH + CO2 + p-hydroxyphenylpyruvate  (cytosol)
   Genes: 1590_._236_._peg_._1006

13. Shikimate:NADP+ 3-oxidoreductase (rxn01740_c), EC 1.1.1.25, 1.1.1.282
   NADP + Shikimate <-> NADPH + H+ + 3-Dehydroshikimate  (cytosol)
   Genes: 1590_._236_._peg_._2635

14. Phosphoenolpyruvate:D-erythrose-4-phosphate C-(1-carboxyvinyl)transferase (phosphate hydrolysing, 2-carboxy-2-oxoethyl-forming) (rxn01332_c), EC 2.5.1.54, 4.1.2.15
   H2O + Phosphoenolpyruvate + D-Erythrose4-phosphate -> Phosphate + DAHP  (cytosol)
   Genes: 1590_._236_._peg_._2250

15. 2-Dehydro-3-deoxy-D-arabino-heptonate 7-phosphate phosphate-lyase (cyclyzing) (rxn02212_c), EC 4.2.3.4
   DAHP -> Phosphate + 5-Dehydroquinate  (cytosol)
   Genes: 1590_._236_._peg_._2251

16. 3-Dehydroquinate hydro-lyase (rxn02213_c), EC 4.2.1.10
   5-Dehydroquinate -> H2O + 3-Dehydroshikimate  (cytosol)
   Genes: 1590_._236_._peg_._2637

Genes: 1590_._236_._peg_._1324, 1590_._236_._peg_._1325, 1590_._236_._peg_._1007, 1590_._236_._peg_._1006, 1590_._236_._peg_._2251, 1590_._236_._peg_._1330, 1590_._236_._peg_._2635, 1590_._236_._peg_._1003, 1590_._236_._peg_._1326, 1590_._236_._peg_._1328, 1590_._236_._peg_._2637, 1590_._236_._peg_._2250, 1590_._236_._peg_._1327